One subsystem of Path2Models BMID000000142514, a genome-scale metabolic model of Corynebacterium pseudotuberculosis 267: 20 reactions and 17 genes.
The model assigns no subsystems; reactions are grouped by the KEGG pathway of their KEGG reaction, so a group may be only a fragment of its pathway. Arrows are two-way because the pipeline did not curate directions.

1. D-fructose-1,6-bisphosphate D-glyceraldehyde-3-phosphate-lyase (glycerone-phosphate-forming), EC 4.1.2.13
   D-fructofuranose 1,6-bisphosphate(4-) <-> D-glyceraldehyde 3-phosphate + glycerone phosphate  (intracellular)
   Genes: Cp267_1932

2. 2-deoxy-D-ribose-5-phosphate acetaldehyde-lyase (D-glyceraldehyde-3-phosphate-forming), EC 4.1.2.4
   D-glyceraldehyde 3-phosphate + acetaldehyde <-> 2-deoxy-D-ribofuranose 5-phosphate(2-)  (intracellular)
   Genes: Cp267_0171

3. R02750, EC 2.7.1.15
   H(+) + 2-deoxy-D-ribofuranose 5-phosphate(2-) + ADP <-> ATP + Deoxyribose  (intracellular)
   Genes: Cp267_0504

4. Sedoheptulose-7-phosphate:D-glyceraldehyde-3-phosphate glycolaldehyde transferase, EC 2.2.1.1
   sedoheptulose 7-phosphate(2-) + D-glyceraldehyde 3-phosphate <-> D-xylulose 5-phosphate(2-) + D-ribose 5-phosphate  (intracellular)
   Genes: Cp267_1149

5. ATP:D-ribose-5-phosphate diphosphotransferase, EC 2.7.6.1
   H(+) + AMP + 5-phosphoribosyl diphosphate <-> ATP + D-ribose 5-phosphate  (intracellular)
   Genes: Cp267_0737

6. ATP:D-ribose 5-phosphotransferase, EC 2.7.1.15
   H(+) + ADP + D-ribose 5-phosphate <-> ATP + beta-D-ribose  (intracellular)
   Genes: Cp267_0504

7. D-ribose-5-phosphate aldose-ketose-isomerase, EC 5.3.1.20, 5.3.1.6
   D-ribulose 5-phosphate(2-) <-> D-ribose 5-phosphate  (intracellular)
   Genes: Cp267_1670

8. D-Ribose 1,5-phosphomutase, EC 5.4.2.2, 5.4.2.7
   alpha-D-ribose 1-phosphate(2-) <-> D-ribose 5-phosphate  (intracellular)
   Genes: Cp267_1758

9. D-Ribulose-5-phosphate 3-epimerase, EC 5.1.3.1
   D-xylulose 5-phosphate(2-) <-> D-ribulose 5-phosphate(2-)  (intracellular)
   Genes: Cp267_1168

10. 6-phospho-D-gluconate:NADP+ 2-oxidoreductase (decarboxylating), EC 1.1.1.-, 1.1.1.44
   CO(2) + D-ribulose 5-phosphate(2-) + NADPH <-> 6-phosphonatooxy-D-gluconate + NADP(+)  (intracellular)
   Genes: Cp267_1053

11. 6-Phospho-D-glucono-1,5-lactone lactonohydrolase, EC 3.1.1.31
   H2O + 6-O-phosphono-D-glucono-1,5-lactone <-> H(+) + 6-phosphonatooxy-D-gluconate  (intracellular)
   Genes: Cp267_1153

12. ATP:D-Gluconate 6-phosphotransferase, EC 2.7.1.12
   H(+) + 6-phosphonatooxy-D-gluconate + ADP <-> ATP + D-gluconate  (intracellular)
   Genes: Cp267_0147

13. D-glucose-6-phosphate:NADP+ 1-oxidoreductase, EC 1.1.1.49
   H(+) + 6-O-phosphono-D-glucono-1,5-lactone + NADPH <-> NADP(+) + beta-D-glucose 6-phosphate(2-)  (intracellular)
   Genes: Cp267_1151

14. alpha-D-Glucose 6-phosphate ketol-isomerase, EC 5.1.3.15, 5.3.1.9
   alpha-D-glucose 6-phosphate(2-) <-> beta-D-glucose 6-phosphate(2-)  (intracellular)
   Genes: Cp267_0668 or Cp267_2150

15. D-Fructose 6-phosphate:D-glyceraldehyde-3-phosphate glycolaldehyde transferase, EC 2.2.1.1
   D-xylulose 5-phosphate(2-) + D-erythrose 4-phosphate(2-) <-> D-glyceraldehyde 3-phosphate + beta-D-fructofuranose 6-phosphate(2-)  (intracellular)
   Genes: Cp267_1149

16. sedoheptulose-7-phosphate:D-glyceraldehyde-3-phosphate glyceronetransferase, EC 2.2.1.2
   D-erythrose 4-phosphate(2-) + beta-D-fructofuranose 6-phosphate(2-) <-> sedoheptulose 7-phosphate(2-) + D-glyceraldehyde 3-phosphate  (intracellular)
   Genes: Cp267_1150

17. ATP:D-fructose-6-phosphate 1-phosphotransferase, EC 2.7.1.11
   H(+) + D-fructofuranose 1,6-bisphosphate(4-) + ADP <-> ATP + beta-D-fructofuranose 6-phosphate(2-)  (intracellular)
   Genes: Cp267_0915 or Cp267_0772

18. D-Fructose-1,6-bisphosphate 1-phosphohydrolase, EC 3.1.3.11
   H2O + D-fructofuranose 1,6-bisphosphate(4-) <-> beta-D-fructofuranose 6-phosphate(2-) + phosphate  (intracellular)
   Genes: Cp267_0772 or Cp267_0915

19. alpha-D-Glucose 6-phosphate ketol-isomerase, EC 5.3.1.9
   beta-D-fructofuranose 6-phosphate(2-) <-> alpha-D-glucose 6-phosphate(2-)  (intracellular)
   Genes: Cp267_0668

20. ADP:D-fructose-6-phosphate 1-phosphotransferase, EC 2.7.1.146
   H(+) + AMP + D-fructofuranose 1,6-bisphosphate(4-) <-> ADP + beta-D-fructofuranose 6-phosphate(2-)  (intracellular)
   Genes: Cp267_0772 or Cp267_0915

Subsystem: Pentose phosphate pathway